Aminobenzoate degradation - Streptococcus thermophilus JIM 8232
KEGG pathway stu00627
Organism: Streptococcus thermophilus JIM 8232 (Prokaryotes > Bacteria > Bacilli > Streptococcus)
Projected from a reference pathway through KEGG orthologs, so not all of it need apply to this organism.
Only part of this genome's gene assignments is listed here.
Class: Metabolism > Xenobiotics biodegradation and metabolism

Reactions
  Benzoyl phosphate => Benzoate. Benzoyl phosphate + H2O <=> Benzoate + Orthophosphate (R01421, EC 3.6.1.7). Catalysed by acylphosphatase: acyP (STH8232_0340).
